# De Novo Triacylglycerol Biosynthesis TG(19:0/i-22:0/13:0) (SMP0105340, PW106381)

Organism: Rattus norvegicus
Category: Metabolic

## Summary
A triglyceride (TG, triacylglycerol, TAG, or triacylglyceride) is an ester derived from glycerol and three fatty acids. Triglycerides are the main constituents of body fat in humans and other animals, as well as vegetable fat. They are also present in the blood to enable the bidirectional transference of adipose fat and blood glucose from the liver, and are a major component of human skin oils (Wikipedia). De novo biosynthesis of triglycerides is also known as the phosphatidic acid pathway, and it is mainly associated with the liver and adipose tissue. All membrane-localized enzymes are coloured dark green in the image. First, dihydroxyacetone phosphate (or glycerone phosphate) from glycolysis is used by the cytosolic enzyme glycerol-3-phosphate dehydrogenase [NAD(+)] to synthesize sn-glycerol 3-phosphate. Second, the mitochondrial outer membrane enzyme glycerol-3-phosphate acyltransferase esterifies an acyl-group to the sn-1 position of sn-glycerol 3-phosphate to form 1-acyl-sn-glycerol 3-phosphate (lysophosphatidic acid or LPA). The next three steps are localized to the endoplasmic reticulum membrane. The enzyme 1-acyl-sn-glycerol-3-phosphate acyltransferase converts LPA into phosphatidic acid (1,2-diacyl-sn-glycerol 3-phosphate) by esterifying an acyl-group to the sn-2 position of the glycerol backbone. Next, magnesium-dependent phosphatidate phosphatase catalyzes the conversion of phosphatidic acid into diacylglycerol. Last, the enzyme diacylglycerol O-acyltransferase synthesizes triacylglycerol from diacylglycerol and a fatty acyl-CoA.

## Proteins
Glycerol-3-phosphate dehydrogenase [NAD(+)] (Gpd1l, D3ZAP9); Glycerol-3-phosphate acyltransferase 2, mitochondrial (Gpat2, D3ZI76); 1-acylglycerol-3-phosphate O-acyltransferase 1; Lipin 2; Diacylglycerol O-acyltransferase 1 (Dgat1, Q9ERM3)

## Metabolites
Coenzyme A; DG(19:0/i-22:0/0:0); Dihydroxyacetone phosphate; Glycerol 3-phosphate; Hydrogen Ion; Isodocosanoyl-CoA; LPA(19:0/0:0); NAD; NADH; Nonadecanoyl-CoA; PA(19:0/i-22:0); Phosphate; TG(19:0/i-22:0/13:0); Tridecanoyl-CoA; Water

## Reactions and transport
1. NADH + Dihydroxyacetone phosphate + Hydrogen Ion => NAD + Glycerol 3-phosphate; catalysed by Glycerol-3-phosphate dehydrogenase [NAD(+)], cytoplasmic (Gpd1l)
2. Nonadecanoyl-CoA + Glycerol 3-phosphate => Coenzyme A + LPA(19:0/0:0); catalysed by Glycerol-3-phosphate acyltransferase 2, mitochondrial (Gpat2)
3. Transport: LPA(19:0/0:0) [Mitochondrial Outer Membrane] => LPA(19:0/0:0) [Endoplasmic Reticulum Membrane]
4. Isodocosanoyl-CoA + LPA(19:0/0:0) => Coenzyme A + PA(19:0/i-22:0); catalysed by 1-acylglycerol-3-phosphate O-acyltransferase 1
5. PA(19:0/i-22:0) + Water => DG(19:0/i-22:0/0:0) + Phosphate; catalysed by Lipin 2
6. DG(19:0/i-22:0/0:0) + Tridecanoyl-CoA => Coenzyme A + TG(19:0/i-22:0/13:0); catalysed by Diacylglycerol O-acyltransferase (Dgat1)

## Linked pathways
Glycolysis via Dihydroxyacetone phosphate